Purine metabolism in Homo sapiens (part 2 of 2)
Subsystem of ecModel (SysBioChalmers/EnzymeConstrained_humanModels), a genome-scale metabolic model of Homo sapiens. It holds 452 reactions and 95 genes.

reaction | equation | compartment | EC | gene rule | PMID
(arm) | ADP + dADP => pmet_HMR_4480 | cytosol | - | AK2 or ACADVL or AK6 or ACOX3 or AK1 or ACADM or AK7 or AK3 or ACAD8 or AK5 or AK9 or AK4 or AK8 or ACAD9 | -
(No1) | 3.5476e-07 prot_P54819 [extracellular] + pmet_HMR_4480 [cytosol] => ATP [cytosol] + dAMP [cytosol] | several | - | AK2 | -
(arm) | dAMP + H2O => pmet_HMR_4632 | cytosol | - | NT5C2 or NT5C3A or NT5C or NT5E or NT5C3B or RBAK or NT5M | -
(No1) | 9.6117e-07 prot_P49902 [extracellular] + pmet_HMR_4632 [cytosol] => deoxyadenosine [cytosol] + Pi [cytosol] | several | - | NT5C2 | -
(No2) | 9.6117e-07 prot_Q9H0P0 [extracellular] + pmet_HMR_4632 [cytosol] => deoxyadenosine [cytosol] + Pi [cytosol] | several | - | NT5C3A | -
(No3) | 2.8607e-07 prot_Q8TCD5 [extracellular] + pmet_HMR_4632 [cytosol] => deoxyadenosine [cytosol] + Pi [cytosol] | several | - | NT5C | -
(No4) | 9.6117e-07 prot_P21589 [extracellular] + pmet_HMR_4632 [cytosol] => deoxyadenosine [cytosol] + Pi [cytosol] | several | - | NT5E | -
(No5) | 9.6117e-07 prot_Q969T7 [extracellular] + pmet_HMR_4632 [cytosol] => deoxyadenosine [cytosol] + Pi [cytosol] | several | - | NT5C3B | -
(No6) | 2.8607e-07 prot_Q9NYW8 [extracellular] + pmet_HMR_4632 [cytosol] => deoxyadenosine [cytosol] + Pi [cytosol] | several | - | RBAK | -
(No7) | 2.8607e-07 prot_Q9NPB1 [extracellular] + pmet_HMR_4632 [cytosol] => deoxyadenosine [cytosol] + Pi [cytosol] | several | - | NT5M | -
(reversible) (arm) | ATP + dAMP => pmet_HMR_4480_REV | cytosol | - | AK2 or ACADVL or AK6 or ACOX3 or AK1 or ACADM or AK7 or AK3 or ACAD8 or AK5 or AK9 or AK4 or AK8 or ACAD9 | -
(reversible) (No1) | 3.1584e-07 prot_P54819 [extracellular] + pmet_HMR_4480_REV [cytosol] => ADP [cytosol] + dADP [cytosol] | several | - | AK2 | -
(reversible) (arm) | ATP + dADP => pmet_HMR_4044_REV | cytosol | - | NME1-NME2 or NME3 or NME4 or NME5 or NME7 or NME6 or NME1 or NME2 | -
(reversible) (No1) | 1.0522e-06 prot_Q13232 [extracellular] + pmet_HMR_4044_REV [cytosol] => ADP [cytosol] + dATP [cytosol] | several | - | NME3 | -
(arm) | dATP + mannose => pmet_HMR_4493 | cytosol | - | HKDC1 or HK1 or HK2 | -
(No1) | 2.7503e-06 prot_Q2TB90 [extracellular] + pmet_HMR_4493 [cytosol] => dADP [cytosol] + H+ [cytosol] + mannose-6-phosphate [cytosol] | several | - | HKDC1 | -
(No2) | 2.7503e-06 prot_P19367 [extracellular] + pmet_HMR_4493 [cytosol] => dADP [cytosol] + H+ [cytosol] + mannose-6-phosphate [cytosol] | several | - | HK1 | -
(No3) | 2.7503e-06 prot_P52789 [extracellular] + pmet_HMR_4493 [cytosol] => dADP [cytosol] + H+ [cytosol] + mannose-6-phosphate [cytosol] | several | - | HK2 | -
(arm) | dATP + glucosamine => pmet_HMR_4496 | cytosol | - | HKDC1 or HK1 or HK2 | -
(No1) | 2.7503e-06 prot_Q2TB90 [extracellular] + pmet_HMR_4496 [cytosol] => dADP [cytosol] + glucosamine-6-phosphate [cytosol] + H+ [cytosol] | several | - | HKDC1 | -
(No2) | 2.7503e-06 prot_P19367 [extracellular] + pmet_HMR_4496 [cytosol] => dADP [cytosol] + glucosamine-6-phosphate [cytosol] + H+ [cytosol] | several | - | HK1 | -
(No3) | 2.7503e-06 prot_P52789 [extracellular] + pmet_HMR_4496 [cytosol] => dADP [cytosol] + glucosamine-6-phosphate [cytosol] + H+ [cytosol] | several | - | HK2 | -
(arm) | ADP + dATP => pmet_HMR_4044 | cytosol | - | NME1-NME2 or NME3 or NME4 or NME5 or NME7 or NME6 or NME1 or NME2 | -
(No1) | 1.9841e-07 prot_Q13232 [extracellular] + pmet_HMR_4044 [cytosol] => ATP [cytosol] + dADP [cytosol] | several | - | NME3 | -
(No2) | 1.9841e-07 prot_O00746 [extracellular] + pmet_HMR_4044 [cytosol] => ATP [cytosol] + dADP [cytosol] | several | - | NME4 | -
(No3) | 1.9841e-07 prot_P56597 [extracellular] + pmet_HMR_4044 [cytosol] => ATP [cytosol] + dADP [cytosol] | several | - | NME5 | -
(No4) | 1.9841e-07 prot_Q9Y5B8 [extracellular] + pmet_HMR_4044 [cytosol] => ATP [cytosol] + dADP [cytosol] | several | - | NME7 | -
(No5) | 1.9841e-07 prot_O75414 [extracellular] + pmet_HMR_4044 [cytosol] => ATP [cytosol] + dADP [cytosol] | several | - | NME6 | -
(No6) | 1.9841e-07 prot_P15531 [extracellular] + pmet_HMR_4044 [cytosol] => ATP [cytosol] + dADP [cytosol] | several | - | NME1 | -
(No7) | 1.9841e-07 prot_P22392 [extracellular] + pmet_HMR_4044 [cytosol] => ATP [cytosol] + dADP [cytosol] | several | - | NME2 | -
(reversible) (No2) | 1.0522e-06 prot_O00746 [extracellular] + pmet_HMR_4044_REV [cytosol] => ADP [cytosol] + dATP [cytosol] | several | - | NME4 | -
(reversible) (No3) | 1.0522e-06 prot_P56597 [extracellular] + pmet_HMR_4044_REV [cytosol] => ADP [cytosol] + dATP [cytosol] | several | - | NME5 | -
(reversible) (No4) | 1.0522e-06 prot_Q9Y5B8 [extracellular] + pmet_HMR_4044_REV [cytosol] => ADP [cytosol] + dATP [cytosol] | several | - | NME7 | -
(reversible) (No5) | 1.0522e-06 prot_O75414 [extracellular] + pmet_HMR_4044_REV [cytosol] => ADP [cytosol] + dATP [cytosol] | several | - | NME6 | -
(reversible) (No6) | 1.0522e-06 prot_P15531 [extracellular] + pmet_HMR_4044_REV [cytosol] => ADP [cytosol] + dATP [cytosol] | several | - | NME1 | -
(reversible) (No7) | 1.0522e-06 prot_P22392 [extracellular] + pmet_HMR_4044_REV [cytosol] => ADP [cytosol] + dATP [cytosol] | several | - | NME2 | -
(reversible) (No2) | 6.825e-06 prot_P49748 [extracellular] + pmet_HMR_4480_REV [cytosol] => ADP [cytosol] + dADP [cytosol] | several | - | ACADVL | -
(reversible) (No3) | 3.1584e-07 prot_Q9Y3D8 [extracellular] + pmet_HMR_4480_REV [cytosol] => ADP [cytosol] + dADP [cytosol] | several | - | AK6 | -
(reversible) (No4) | 12.8601 prot_O15254 [extracellular] + pmet_HMR_4480_REV [cytosol] => ADP [cytosol] + dADP [cytosol] | several | - | ACOX3 | -
(reversible) (No5) | 3.1584e-07 prot_P00568 [extracellular] + pmet_HMR_4480_REV [cytosol] => ADP [cytosol] + dADP [cytosol] | several | - | AK1 | -
(reversible) (No6) | 1.4468e-05 prot_P11310 [extracellular] + pmet_HMR_4480_REV [cytosol] => ADP [cytosol] + dADP [cytosol] | several | - | ACADM | -
(reversible) (No7) | 3.1584e-07 prot_Q96M32 [extracellular] + pmet_HMR_4480_REV [cytosol] => ADP [cytosol] + dADP [cytosol] | several | - | AK7 | -
(reversible) (No8) | 2.3742e-06 prot_Q9UIJ7 [extracellular] + pmet_HMR_4480_REV [cytosol] => ADP [cytosol] + dADP [cytosol] | several | - | AK3 | -
(reversible) (No9) | 2.8637e-08 prot_Q9UKU7 [extracellular] + pmet_HMR_4480_REV [cytosol] => ADP [cytosol] + dADP [cytosol] | several | - | ACAD8 | -
(reversible) (No10) | 3.1584e-07 prot_Q9Y6K8 [extracellular] + pmet_HMR_4480_REV [cytosol] => ADP [cytosol] + dADP [cytosol] | several | - | AK5 | -
(reversible) (No11) | 5.5556e-07 prot_Q5TCS8 [extracellular] + pmet_HMR_4480_REV [cytosol] => ADP [cytosol] + dADP [cytosol] | several | - | AK9 | -
(reversible) (No12) | 1.0522e-06 prot_P27144 [extracellular] + pmet_HMR_4480_REV [cytosol] => ADP [cytosol] + dADP [cytosol] | several | - | AK4 | -
(reversible) (No13) | 3.1584e-07 prot_Q96MA6 [extracellular] + pmet_HMR_4480_REV [cytosol] => ADP [cytosol] + dADP [cytosol] | several | - | AK8 | -
(reversible) (No14) | 2.8637e-08 prot_Q9H845 [extracellular] + pmet_HMR_4480_REV [cytosol] => ADP [cytosol] + dADP [cytosol] | several | - | ACAD9 | -
(No2) | pmet_HMR_4480 [cytosol] + 6.825e-06 prot_P49748 [extracellular] => ATP [cytosol] + dAMP [cytosol] | several | - | ACADVL | -
(No3) | 3.5476e-07 prot_Q9Y3D8 [extracellular] + pmet_HMR_4480 [cytosol] => ATP [cytosol] + dAMP [cytosol] | several | - | AK6 | -
(No4) | pmet_HMR_4480 [cytosol] + 12.8601 prot_O15254 [extracellular] => ATP [cytosol] + dAMP [cytosol] | several | - | ACOX3 | -
(No5) | 3.5476e-07 prot_P00568 [extracellular] + pmet_HMR_4480 [cytosol] => ATP [cytosol] + dAMP [cytosol] | several | - | AK1 | -
(No6) | 1.4468e-05 prot_P11310 [extracellular] + pmet_HMR_4480 [cytosol] => ATP [cytosol] + dAMP [cytosol] | several | - | ACADM | -
(No7) | 3.5476e-07 prot_Q96M32 [extracellular] + pmet_HMR_4480 [cytosol] => ATP [cytosol] + dAMP [cytosol] | several | - | AK7 | -
(No8) | 2.3742e-06 prot_Q9UIJ7 [extracellular] + pmet_HMR_4480 [cytosol] => ATP [cytosol] + dAMP [cytosol] | several | - | AK3 | -
(No9) | 2.8637e-08 prot_Q9UKU7 [extracellular] + pmet_HMR_4480 [cytosol] => ATP [cytosol] + dAMP [cytosol] | several | - | ACAD8 | -
(No10) | 3.5476e-07 prot_Q9Y6K8 [extracellular] + pmet_HMR_4480 [cytosol] => ATP [cytosol] + dAMP [cytosol] | several | - | AK5 | -
(No11) | 5.5556e-07 prot_Q5TCS8 [extracellular] + pmet_HMR_4480 [cytosol] => ATP [cytosol] + dAMP [cytosol] | several | - | AK9 | -
(No12) | 1.9841e-07 prot_P27144 [extracellular] + pmet_HMR_4480 [cytosol] => ATP [cytosol] + dAMP [cytosol] | several | - | AK4 | -
(No13) | 3.5476e-07 prot_Q96MA6 [extracellular] + pmet_HMR_4480 [cytosol] => ATP [cytosol] + dAMP [cytosol] | several | - | AK8 | -
(No14) | 2.8637e-08 prot_Q9H845 [extracellular] + pmet_HMR_4480 [cytosol] => ATP [cytosol] + dAMP [cytosol] | several | - | ACAD9 | -
(No2) | 2.7503e-06 prot_P19367 [extracellular] + pmet_HMR_4489 [cytosol] => dADP [cytosol] + fructose-6-phosphate [cytosol] + H+ [cytosol] | several | - | HK1 | -
(No3) | 2.7503e-06 prot_P52789 [extracellular] + pmet_HMR_4489 [cytosol] => dADP [cytosol] + fructose-6-phosphate [cytosol] + H+ [cytosol] | several | - | HK2 | -
(No2) | 2.7503e-06 prot_P19367 [extracellular] + pmet_HMR_4487 [cytosol] => dADP [cytosol] + glucose-6-phosphate [cytosol] + H+ [cytosol] | several | - | HK1 | -
(No3) | 2.7503e-06 prot_P52789 [extracellular] + pmet_HMR_4487 [cytosol] => dADP [cytosol] + glucose-6-phosphate [cytosol] + H+ [cytosol] | several | - | HK2 | -
(No2) | pmet_HMR_4611 [cytosol] + 0.00095785 prot_P10599 [extracellular] + 0.00095785 prot_P23921 [extracellular] + 0.00095785 prot_P31350 [extracellular] + 0.00095785 prot_Q7LG56 [extracellular] => dATP [cytosol] + H2O [cytosol] + oxidized thioredoxin [cytosol] | several | - | TXN and RRM2B and RRM1 and RRM2 | -
(arm) | ADP + thioredoxin => pmet_HMR_4612 | cytosol | - | (TXN2 or TXN) and RRM2B and RRM1 and RRM2 | -
(No1) | 0.00095785 prot_Q99757 [extracellular] + pmet_HMR_4612 [cytosol] => dADP [cytosol] + H2O [cytosol] + oxidized thioredoxin [cytosol] | several | - | TXN2 | -
(No2) | 0.00095785 prot_P10599 [extracellular] + 0.00095785 prot_P23921 [extracellular] + 0.00095785 prot_P31350 [extracellular] + 0.00095785 prot_Q7LG56 [extracellular] + pmet_HMR_4612 [cytosol] => dADP [cytosol] + H2O [cytosol] + oxidized thioredoxin [cytosol] | several | - | TXN and RRM2B and RRM1 and RRM2 | -
(arm) | GTP + thioredoxin => pmet_HMR_4614 | cytosol | - | (TXN2 or TXN) and RRM2B and RRM1 and RRM2 | -
(No1) | 0.00095785 prot_Q99757 [extracellular] + pmet_HMR_4614 [cytosol] => dGTP [cytosol] + H2O [cytosol] + oxidized thioredoxin [cytosol] | several | - | TXN2 | -
(No2) | 0.00095785 prot_P10599 [extracellular] + 0.00095785 prot_P23921 [extracellular] + 0.00095785 prot_P31350 [extracellular] + 0.00095785 prot_Q7LG56 [extracellular] + pmet_HMR_4614 [cytosol] => dGTP [cytosol] + H2O [cytosol] + oxidized thioredoxin [cytosol] | several | - | TXN and RRM2B and RRM1 and RRM2 | -
(arm) | GDP + thioredoxin => pmet_HMR_4615 | cytosol | - | (TXN2 or TXN) and RRM2B and RRM1 and RRM2 | -
(No1) | 0.00095785 prot_Q99757 [extracellular] + pmet_HMR_4615 [cytosol] => dGDP [cytosol] + H2O [cytosol] + oxidized thioredoxin [cytosol] | several | - | TXN2 | -
(No2) | 0.00095785 prot_P10599 [extracellular] + 0.00095785 prot_P23921 [extracellular] + 0.00095785 prot_P31350 [extracellular] + 0.00095785 prot_Q7LG56 [extracellular] + pmet_HMR_4615 [cytosol] => dGDP [cytosol] + H2O [cytosol] + oxidized thioredoxin [cytosol] | several | - | TXN and RRM2B and RRM1 and RRM2 | -
(arm) | CTP + thioredoxin => pmet_HMR_4617 | cytosol | - | (TXN2 or TXN) and RRM2B and RRM1 and RRM2 | -
(No1) | 0.00095785 prot_Q99757 [extracellular] + pmet_HMR_4617 [cytosol] => dCTP [cytosol] + H2O [cytosol] + oxidized thioredoxin [cytosol] | several | - | TXN2 | -
(No2) | 0.00095785 prot_P10599 [extracellular] + 0.00095785 prot_P23921 [extracellular] + 0.00095785 prot_P31350 [extracellular] + 0.00095785 prot_Q7LG56 [extracellular] + pmet_HMR_4617 [cytosol] => dCTP [cytosol] + H2O [cytosol] + oxidized thioredoxin [cytosol] | several | - | TXN and RRM2B and RRM1 and RRM2 | -
(arm) | thioredoxin + UTP => pmet_HMR_4618 | cytosol | - | (TXN2 or TXN) and RRM2B and RRM1 and RRM2 | -
(No1) | 0.00095785 prot_Q99757 [extracellular] + pmet_HMR_4618 [cytosol] => dUTP [cytosol] + H2O [cytosol] + oxidized thioredoxin [cytosol] | several | - | TXN2 | -
(No2) | 0.00095785 prot_P10599 [extracellular] + 0.00095785 prot_P23921 [extracellular] + 0.00095785 prot_P31350 [extracellular] + 0.00095785 prot_Q7LG56 [extracellular] + pmet_HMR_4618 [cytosol] => dUTP [cytosol] + H2O [cytosol] + oxidized thioredoxin [cytosol] | several | - | TXN and RRM2B and RRM1 and RRM2 | -
(arm) | CDP + thioredoxin => pmet_HMR_4619 | cytosol | - | (TXN2 or TXN) and RRM2B and RRM1 and RRM2 | -
(No1) | 0.00095785 prot_Q99757 [extracellular] + pmet_HMR_4619 [cytosol] => dCDP [cytosol] + H2O [cytosol] + oxidized thioredoxin [cytosol] | several | - | TXN2 | -
(No2) | 0.00095785 prot_P10599 [extracellular] + 0.00095785 prot_P23921 [extracellular] + 0.00095785 prot_P31350 [extracellular] + 0.00095785 prot_Q7LG56 [extracellular] + pmet_HMR_4619 [cytosol] => dCDP [cytosol] + H2O [cytosol] + oxidized thioredoxin [cytosol] | several | - | TXN and RRM2B and RRM1 and RRM2 | -
(arm) | thioredoxin + UDP => pmet_HMR_4621 | cytosol | - | (TXN2 or TXN) and RRM2B and RRM1 and RRM2 | -
(No1) | 0.00095785 prot_Q99757 [extracellular] + pmet_HMR_4621 [cytosol] => dUDP [cytosol] + H2O [cytosol] + oxidized thioredoxin [cytosol] | several | - | TXN2 | -
(No2) | 0.00095785 prot_P10599 [extracellular] + 0.00095785 prot_P23921 [extracellular] + 0.00095785 prot_P31350 [extracellular] + 0.00095785 prot_Q7LG56 [extracellular] + pmet_HMR_4621 [cytosol] => dUDP [cytosol] + H2O [cytosol] + oxidized thioredoxin [cytosol] | several | - | TXN and RRM2B and RRM1 and RRM2 | -
(No1) | ATP [cytosol] + glutamine [cytosol] + H2O [cytosol] + N-formyl-GAR [cytosol] + 0.0055556 prot_O15067 [extracellular] => 5-phosphoribosylformylglycinamidine [cytosol] + ADP [cytosol] + glutamate [cytosol] + H+ [cytosol] + Pi [cytosol] | several | - | PFAS | -
(No1) | 5-phosphoribosylformylglycinamidine [cytosol] + ATP [cytosol] + 3.7037e-05 prot_P22102 [extracellular] => ADP [cytosol] + AIR [cytosol] + 2 H+ [cytosol] + Pi [cytosol] | several | - | GART | -
(reversible) (No1) | AIR [cytosol] + CO2 [cytosol] + 3.6075e-06 prot_P22234 [extracellular] => 5-phosphoribosyl-4-carboxy-5-aminoimidazole [cytosol] + H+ [cytosol] | several | - | PAICS | -
(No1) | 5-phosphoribosyl-4-carboxy-5-aminoimidazole [cytosol] + H+ [cytosol] + 6.9444e-06 prot_P22234 [extracellular] => AIR [cytosol] + CO2 [cytosol] | several | - | PAICS | -
(No1) | 5-phosphoribosyl-4-carboxy-5-aminoimidazole [cytosol] + aspartate [cytosol] + ATP [cytosol] + 6.9444e-06 prot_P22234 [extracellular] => ADP [cytosol] + H+ [cytosol] + Pi [cytosol] + SAICAR [cytosol] | several | - | PAICS | -
(arm) | GTP + uridine => pmet_HMR_5301 | cytosol | - | UCK1 or UCK2 or UCKL1 | -
(No1) | pmet_HMR_5301 [cytosol] + 8.6806e-05 prot_Q9HA47 [extracellular] => GDP [cytosol] + H+ [cytosol] + UMP [cytosol] | several | - | UCK1 | -
(No2) | pmet_HMR_5301 [cytosol] + 8.6806e-05 prot_Q9BZX2 [extracellular] => GDP [cytosol] + H+ [cytosol] + UMP [cytosol] | several | - | UCK2 | -
(No3) | pmet_HMR_5301 [cytosol] + 8.6806e-05 prot_Q9NWZ5 [extracellular] => GDP [cytosol] + H+ [cytosol] + UMP [cytosol] | several | - | UCKL1 | -
(arm) | ADP-ribose + H2O => pmet_HMR_7144 | cytosol | - | TRPM2 or NUDT5 or ADPRM or NUDT9 | -
(No1) | pmet_HMR_7144 [cytosol] + 7.9365e-06 prot_O94759 [extracellular] => AMP [cytosol] + 2 H+ [cytosol] + ribose-5-phosphate [cytosol] | several | - | TRPM2 | -
(No2) | pmet_HMR_7144 [cytosol] + 7.9365e-06 prot_Q9UKK9 [extracellular] => AMP [cytosol] + 2 H+ [cytosol] + ribose-5-phosphate [cytosol] | several | - | NUDT5 | -
(No3) | pmet_HMR_7144 [cytosol] + 7.9365e-06 prot_Q3LIE5 [extracellular] => AMP [cytosol] + 2 H+ [cytosol] + ribose-5-phosphate [cytosol] | several | - | ADPRM | -
(No4) | pmet_HMR_7144 [cytosol] + 7.9365e-06 prot_Q9BW91 [extracellular] => AMP [cytosol] + 2 H+ [cytosol] + ribose-5-phosphate [cytosol] | several | - | NUDT9 | -
(arm) | ADP + GTP => pmet_HMR_4016 | cytosol | - | NME1-NME2 or NME3 or NME4 or NME5 or NME7 or NME6 or NME1 or NME2 | -
(No1) | pmet_HMR_4016 [cytosol] + 5.623e-06 prot_Q13232 [extracellular] => ATP [cytosol] + GDP [cytosol] | several | - | NME3 | -
(No2) | pmet_HMR_4016 [cytosol] + 5.623e-06 prot_O00746 [extracellular] => ATP [cytosol] + GDP [cytosol] | several | - | NME4 | -
(No3) | pmet_HMR_4016 [cytosol] + 5.623e-06 prot_P56597 [extracellular] => ATP [cytosol] + GDP [cytosol] | several | - | NME5 | -
(No4) | pmet_HMR_4016 [cytosol] + 5.623e-06 prot_Q9Y5B8 [extracellular] => ATP [cytosol] + GDP [cytosol] | several | - | NME7 | -
(No5) | pmet_HMR_4016 [cytosol] + 5.623e-06 prot_O75414 [extracellular] => ATP [cytosol] + GDP [cytosol] | several | - | NME6 | -
(No6) | pmet_HMR_4016 [cytosol] + 5.623e-06 prot_P15531 [extracellular] => ATP [cytosol] + GDP [cytosol] | several | - | NME1 | -
(No7) | pmet_HMR_4016 [cytosol] + 5.623e-06 prot_P22392 [extracellular] => ATP [cytosol] + GDP [cytosol] | several | - | NME2 | -
(arm) | ADP + GTP => pmet_HMR_4018 | mitochondria | - | NME1-NME2 or NME3 or NME4 or NME5 or NME7 or NME6 or NME1 or NME2 | -
(No1) | 5.623e-06 prot_Q13232 [extracellular] + pmet_HMR_4018 [mitochondria] => ATP [mitochondria] + GDP [mitochondria] | several | - | NME3 | -
(No2) | 5.623e-06 prot_O00746 [extracellular] + pmet_HMR_4018 [mitochondria] => ATP [mitochondria] + GDP [mitochondria] | several | - | NME4 | -
(No3) | 5.623e-06 prot_P56597 [extracellular] + pmet_HMR_4018 [mitochondria] => ATP [mitochondria] + GDP [mitochondria] | several | - | NME5 | -
(No4) | 5.623e-06 prot_Q9Y5B8 [extracellular] + pmet_HMR_4018 [mitochondria] => ATP [mitochondria] + GDP [mitochondria] | several | - | NME7 | -
(No5) | 5.623e-06 prot_O75414 [extracellular] + pmet_HMR_4018 [mitochondria] => ATP [mitochondria] + GDP [mitochondria] | several | - | NME6 | -
(No6) | 5.623e-06 prot_P15531 [extracellular] + pmet_HMR_4018 [mitochondria] => ATP [mitochondria] + GDP [mitochondria] | several | - | NME1 | -
(No7) | 5.623e-06 prot_P22392 [extracellular] + pmet_HMR_4018 [mitochondria] => ATP [mitochondria] + GDP [mitochondria] | several | - | NME2 | -
(arm) | ADP + dATP => pmet_HMR_4420 | mitochondria | - | NME1-NME2 or NME3 or NME4 or NME5 or NME7 or NME6 or NME1 or NME2 | -
(No1) | 1.9841e-07 prot_Q13232 [extracellular] + pmet_HMR_4420 [mitochondria] => ATP [mitochondria] + dADP [mitochondria] | several | - | NME3 | -
(No2) | 1.9841e-07 prot_O00746 [extracellular] + pmet_HMR_4420 [mitochondria] => ATP [mitochondria] + dADP [mitochondria] | several | - | NME4 | -
(No3) | 1.9841e-07 prot_P56597 [extracellular] + pmet_HMR_4420 [mitochondria] => ATP [mitochondria] + dADP [mitochondria] | several | - | NME5 | -
(No4) | 1.9841e-07 prot_Q9Y5B8 [extracellular] + pmet_HMR_4420 [mitochondria] => ATP [mitochondria] + dADP [mitochondria] | several | - | NME7 | -
(No5) | 1.9841e-07 prot_O75414 [extracellular] + pmet_HMR_4420 [mitochondria] => ATP [mitochondria] + dADP [mitochondria] | several | - | NME6 | -
(No6) | 1.9841e-07 prot_P15531 [extracellular] + pmet_HMR_4420 [mitochondria] => ATP [mitochondria] + dADP [mitochondria] | several | - | NME1 | -
(No7) | 1.9841e-07 prot_P22392 [extracellular] + pmet_HMR_4420 [mitochondria] => ATP [mitochondria] + dADP [mitochondria] | several | - | NME2 | -
(arm) | ADP + dGTP => pmet_HMR_4572 | mitochondria | - | NME1-NME2 or NME3 or NME4 or NME5 or NME7 or NME6 or NME1 or NME2 | -
(No1) | 1.9841e-07 prot_Q13232 [extracellular] + pmet_HMR_4572 [mitochondria] => ATP [mitochondria] + dGDP [mitochondria] | several | - | NME3 | -
(No2) | 1.9841e-07 prot_O00746 [extracellular] + pmet_HMR_4572 [mitochondria] => ATP [mitochondria] + dGDP [mitochondria] | several | - | NME4 | -
(No3) | 1.9841e-07 prot_P56597 [extracellular] + pmet_HMR_4572 [mitochondria] => ATP [mitochondria] + dGDP [mitochondria] | several | - | NME5 | -
(No4) | 1.9841e-07 prot_Q9Y5B8 [extracellular] + pmet_HMR_4572 [mitochondria] => ATP [mitochondria] + dGDP [mitochondria] | several | - | NME7 | -
(No5) | 1.9841e-07 prot_O75414 [extracellular] + pmet_HMR_4572 [mitochondria] => ATP [mitochondria] + dGDP [mitochondria] | several | - | NME6 | -
(No6) | 1.9841e-07 prot_P15531 [extracellular] + pmet_HMR_4572 [mitochondria] => ATP [mitochondria] + dGDP [mitochondria] | several | - | NME1 | -
(No7) | 1.9841e-07 prot_P22392 [extracellular] + pmet_HMR_4572 [mitochondria] => ATP [mitochondria] + dGDP [mitochondria] | several | - | NME2 | -
(reversible) (arm) | AMP + ATP => pmet_HMR_4002_REV | cytosol | - | AK2 or AK6 or AK1 or AK7 or AK3 or AK5 or AK9 or AK4 or AK8 or TAF9 | -
(reversible) (No1) | 3.1584e-07 prot_P54819 [extracellular] + pmet_HMR_4002_REV [cytosol] => 2 ADP [cytosol] | several | - | AK2 | -
(reversible) (No2) | 3.1584e-07 prot_Q9Y3D8 [extracellular] + pmet_HMR_4002_REV [cytosol] => 2 ADP [cytosol] | several | - | AK6 | -
(reversible) (No3) | 3.1584e-07 prot_P00568 [extracellular] + pmet_HMR_4002_REV [cytosol] => 2 ADP [cytosol] | several | - | AK1 | -
(reversible) (No4) | 3.1584e-07 prot_Q96M32 [extracellular] + pmet_HMR_4002_REV [cytosol] => 2 ADP [cytosol] | several | - | AK7 | -
(reversible) (No5) | 2.3742e-06 prot_Q9UIJ7 [extracellular] + pmet_HMR_4002_REV [cytosol] => 2 ADP [cytosol] | several | - | AK3 | -
(reversible) (No6) | 3.1584e-07 prot_Q9Y6K8 [extracellular] + pmet_HMR_4002_REV [cytosol] => 2 ADP [cytosol] | several | - | AK5 | -
(reversible) (No7) | 1.0522e-06 prot_Q5TCS8 [extracellular] + pmet_HMR_4002_REV [cytosol] => 2 ADP [cytosol] | several | - | AK9 | -
(reversible) (No8) | 1.0522e-06 prot_P27144 [extracellular] + pmet_HMR_4002_REV [cytosol] => 2 ADP [cytosol] | several | - | AK4 | -
(reversible) (No9) | 3.1584e-07 prot_Q96MA6 [extracellular] + pmet_HMR_4002_REV [cytosol] => 2 ADP [cytosol] | several | - | AK8 | -
(reversible) (arm) | AMP + ATP => pmet_HMR_4004_REV | mitochondria | - | AK2 or AK6 or AK1 or AK7 or AK3 or AK5 or AK9 or AK4 or AK8 or TAF9 | -
(reversible) (No1) | 3.1584e-07 prot_P54819 [extracellular] + pmet_HMR_4004_REV [mitochondria] => 2 ADP [mitochondria] | several | - | AK2 | -
(reversible) (No2) | 3.1584e-07 prot_Q9Y3D8 [extracellular] + pmet_HMR_4004_REV [mitochondria] => 2 ADP [mitochondria] | several | - | AK6 | -
(reversible) (No3) | 3.1584e-07 prot_P00568 [extracellular] + pmet_HMR_4004_REV [mitochondria] => 2 ADP [mitochondria] | several | - | AK1 | -
(reversible) (No4) | 3.1584e-07 prot_Q96M32 [extracellular] + pmet_HMR_4004_REV [mitochondria] => 2 ADP [mitochondria] | several | - | AK7 | -
(reversible) (No5) | 2.3742e-06 prot_Q9UIJ7 [extracellular] + pmet_HMR_4004_REV [mitochondria] => 2 ADP [mitochondria] | several | - | AK3 | -
(reversible) (No6) | 3.1584e-07 prot_Q9Y6K8 [extracellular] + pmet_HMR_4004_REV [mitochondria] => 2 ADP [mitochondria] | several | - | AK5 | -
(reversible) (No7) | 1.0522e-06 prot_Q5TCS8 [extracellular] + pmet_HMR_4004_REV [mitochondria] => 2 ADP [mitochondria] | several | - | AK9 | -
(reversible) (No8) | 1.0522e-06 prot_P27144 [extracellular] + pmet_HMR_4004_REV [mitochondria] => 2 ADP [mitochondria] | several | - | AK4 | -
(reversible) (No9) | 3.1584e-07 prot_Q96MA6 [extracellular] + pmet_HMR_4004_REV [mitochondria] => 2 ADP [mitochondria] | several | - | AK8 | -
(reversible) (arm) | ATP + GDP => pmet_HMR_4016_REV | cytosol | - | NME1-NME2 or NME3 or NME4 or NME5 or NME7 or NME6 or NME1 or NME2 | -
(reversible) (No1) | 1.0522e-06 prot_Q13232 [extracellular] + pmet_HMR_4016_REV [cytosol] => ADP [cytosol] + GTP [cytosol] | several | - | NME3 | -
(reversible) (No2) | 1.0522e-06 prot_O00746 [extracellular] + pmet_HMR_4016_REV [cytosol] => ADP [cytosol] + GTP [cytosol] | several | - | NME4 | -
(reversible) (No3) | 1.0522e-06 prot_P56597 [extracellular] + pmet_HMR_4016_REV [cytosol] => ADP [cytosol] + GTP [cytosol] | several | - | NME5 | -
(reversible) (No4) | 1.0522e-06 prot_Q9Y5B8 [extracellular] + pmet_HMR_4016_REV [cytosol] => ADP [cytosol] + GTP [cytosol] | several | - | NME7 | -
(reversible) (No5) | 1.0522e-06 prot_O75414 [extracellular] + pmet_HMR_4016_REV [cytosol] => ADP [cytosol] + GTP [cytosol] | several | - | NME6 | -
(reversible) (No6) | 1.0522e-06 prot_P15531 [extracellular] + pmet_HMR_4016_REV [cytosol] => ADP [cytosol] + GTP [cytosol] | several | - | NME1 | -
(reversible) (No7) | 1.0522e-06 prot_P22392 [extracellular] + pmet_HMR_4016_REV [cytosol] => ADP [cytosol] + GTP [cytosol] | several | - | NME2 | -
(reversible) (arm) | ATP + GDP => pmet_HMR_4018_REV | mitochondria | - | NME1-NME2 or NME3 or NME4 or NME5 or NME7 or NME6 or NME1 or NME2 | -
(reversible) (No1) | 1.0522e-06 prot_Q13232 [extracellular] + pmet_HMR_4018_REV [mitochondria] => ADP [mitochondria] + GTP [mitochondria] | several | - | NME3 | -
(reversible) (No2) | 1.0522e-06 prot_O00746 [extracellular] + pmet_HMR_4018_REV [mitochondria] => ADP [mitochondria] + GTP [mitochondria] | several | - | NME4 | -
(reversible) (No3) | 1.0522e-06 prot_P56597 [extracellular] + pmet_HMR_4018_REV [mitochondria] => ADP [mitochondria] + GTP [mitochondria] | several | - | NME5 | -
(reversible) (No4) | 1.0522e-06 prot_Q9Y5B8 [extracellular] + pmet_HMR_4018_REV [mitochondria] => ADP [mitochondria] + GTP [mitochondria] | several | - | NME7 | -
(reversible) (No5) | 1.0522e-06 prot_O75414 [extracellular] + pmet_HMR_4018_REV [mitochondria] => ADP [mitochondria] + GTP [mitochondria] | several | - | NME6 | -
(reversible) (No6) | 1.0522e-06 prot_P15531 [extracellular] + pmet_HMR_4018_REV [mitochondria] => ADP [mitochondria] + GTP [mitochondria] | several | - | NME1 | -
(reversible) (No7) | 1.0522e-06 prot_P22392 [extracellular] + pmet_HMR_4018_REV [mitochondria] => ADP [mitochondria] + GTP [mitochondria] | several | - | NME2 | -
(arm) | glucose + ITP => pmet_HMR_4486 | cytosol | - | HKDC1 or HK1 or HK2 | -
(No1) | 2.7503e-06 prot_Q2TB90 [extracellular] + pmet_HMR_4486 [cytosol] => glucose-6-phosphate [cytosol] + H+ [cytosol] + IDP [cytosol] | several | - | HKDC1 | -
(reversible) (arm) | ATP + IDP => pmet_HMR_4291_REV | cytosol | - | NME1-NME2 or NME3 or NME4 or NME5 or NME7 or NME6 or NME1 or NME2 | -
(reversible) (No1) | 1.0522e-06 prot_Q13232 [extracellular] + pmet_HMR_4291_REV [cytosol] => ADP [cytosol] + ITP [cytosol] | several | - | NME3 | -
(arm) | fructose + ITP => pmet_HMR_4488 | cytosol | - | HKDC1 or HK1 or HK2 | -
(No1) | 2.7503e-06 prot_Q2TB90 [extracellular] + pmet_HMR_4488 [cytosol] => fructose-6-phosphate [cytosol] + H+ [cytosol] + IDP [cytosol] | several | - | HKDC1 | -
(No2) | 2.7503e-06 prot_P19367 [extracellular] + pmet_HMR_4488 [cytosol] => fructose-6-phosphate [cytosol] + H+ [cytosol] + IDP [cytosol] | several | - | HK1 | -
(No3) | 2.7503e-06 prot_P52789 [extracellular] + pmet_HMR_4488 [cytosol] => fructose-6-phosphate [cytosol] + H+ [cytosol] + IDP [cytosol] | several | - | HK2 | -
(arm) | ITP + mannose => pmet_HMR_4492 | cytosol | - | HKDC1 or HK1 or HK2 | -
(No1) | 2.7503e-06 prot_Q2TB90 [extracellular] + pmet_HMR_4492 [cytosol] => H+ [cytosol] + IDP [cytosol] + mannose-6-phosphate [cytosol] | several | - | HKDC1 | -
(No2) | 2.7503e-06 prot_P19367 [extracellular] + pmet_HMR_4492 [cytosol] => H+ [cytosol] + IDP [cytosol] + mannose-6-phosphate [cytosol] | several | - | HK1 | -
(No3) | 2.7503e-06 prot_P52789 [extracellular] + pmet_HMR_4492 [cytosol] => H+ [cytosol] + IDP [cytosol] + mannose-6-phosphate [cytosol] | several | - | HK2 | -
(arm) | glucosamine + ITP => pmet_HMR_4495 | cytosol | - | HKDC1 or HK1 or HK2 | -
(No1) | 2.7503e-06 prot_Q2TB90 [extracellular] + pmet_HMR_4495 [cytosol] => glucosamine-6-phosphate [cytosol] + H+ [cytosol] + IDP [cytosol] | several | - | HKDC1 | -
(No2) | 2.7503e-06 prot_P19367 [extracellular] + pmet_HMR_4495 [cytosol] => glucosamine-6-phosphate [cytosol] + H+ [cytosol] + IDP [cytosol] | several | - | HK1 | -
(No3) | 2.7503e-06 prot_P52789 [extracellular] + pmet_HMR_4495 [cytosol] => glucosamine-6-phosphate [cytosol] + H+ [cytosol] + IDP [cytosol] | several | - | HK2 | -
(arm) | ADP + ITP => pmet_HMR_4291 | cytosol | - | NME1-NME2 or NME3 or NME4 or NME5 or NME7 or NME6 or NME1 or NME2 | -
(No1) | 1.9841e-07 prot_Q13232 [extracellular] + pmet_HMR_4291 [cytosol] => ATP [cytosol] + IDP [cytosol] | several | - | NME3 | -
(No2) | 1.9841e-07 prot_O00746 [extracellular] + pmet_HMR_4291 [cytosol] => ATP [cytosol] + IDP [cytosol] | several | - | NME4 | -
(No3) | 1.9841e-07 prot_P56597 [extracellular] + pmet_HMR_4291 [cytosol] => ATP [cytosol] + IDP [cytosol] | several | - | NME5 | -
(No4) | 1.9841e-07 prot_Q9Y5B8 [extracellular] + pmet_HMR_4291 [cytosol] => ATP [cytosol] + IDP [cytosol] | several | - | NME7 | -
(No5) | 1.9841e-07 prot_O75414 [extracellular] + pmet_HMR_4291 [cytosol] => ATP [cytosol] + IDP [cytosol] | several | - | NME6 | -
(No6) | 1.9841e-07 prot_P15531 [extracellular] + pmet_HMR_4291 [cytosol] => ATP [cytosol] + IDP [cytosol] | several | - | NME1 | -
(No7) | 1.9841e-07 prot_P22392 [extracellular] + pmet_HMR_4291 [cytosol] => ATP [cytosol] + IDP [cytosol] | several | - | NME2 | -
(reversible) (No2) | 1.0522e-06 prot_O00746 [extracellular] + pmet_HMR_4291_REV [cytosol] => ADP [cytosol] + ITP [cytosol] | several | - | NME4 | -
(reversible) (No3) | 1.0522e-06 prot_P56597 [extracellular] + pmet_HMR_4291_REV [cytosol] => ADP [cytosol] + ITP [cytosol] | several | - | NME5 | -
(reversible) (No4) | 1.0522e-06 prot_Q9Y5B8 [extracellular] + pmet_HMR_4291_REV [cytosol] => ADP [cytosol] + ITP [cytosol] | several | - | NME7 | -
(reversible) (No5) | 1.0522e-06 prot_O75414 [extracellular] + pmet_HMR_4291_REV [cytosol] => ADP [cytosol] + ITP [cytosol] | several | - | NME6 | -
(reversible) (No6) | 1.0522e-06 prot_P15531 [extracellular] + pmet_HMR_4291_REV [cytosol] => ADP [cytosol] + ITP [cytosol] | several | - | NME1 | -
(reversible) (No7) | 1.0522e-06 prot_P22392 [extracellular] + pmet_HMR_4291_REV [cytosol] => ADP [cytosol] + ITP [cytosol] | several | - | NME2 | -
(No2) | 2.7503e-06 prot_P19367 [extracellular] + pmet_HMR_4486 [cytosol] => glucose-6-phosphate [cytosol] + H+ [cytosol] + IDP [cytosol] | several | - | HK1 | -
(No3) | 2.7503e-06 prot_P52789 [extracellular] + pmet_HMR_4486 [cytosol] => glucose-6-phosphate [cytosol] + H+ [cytosol] + IDP [cytosol] | several | - | HK2 | -
(arm) | H2O2 + urate => pmet_HMR_6602 | cytosol | - | PRDX6 or PXDN | -
(No1) | pmet_HMR_6602 [cytosol] + 2.9026e-07 prot_P30041 [extracellular] => alloxan [cytosol] + 2 H+ [cytosol] + urea [cytosol] | several | - | PRDX6 | -
(reversible) (arm) | alloxan + 2 H+ + urea => pmet_HMR_6602_REV | cytosol | - | PRDX6 or PXDN | -
(reversible) (No1) | 1.3275e-08 prot_P30041 [extracellular] + pmet_HMR_6602_REV [cytosol] => H2O2 [cytosol] + urate [cytosol] | several | - | PRDX6 | -
(reversible) (No2) | 2.0425e-05 prot_Q92626 [extracellular] + pmet_HMR_6602_REV [cytosol] => H2O2 [cytosol] + urate [cytosol] | several | - | PXDN | -
(No2) | pmet_HMR_6602 [cytosol] + 4.5314e-05 prot_Q92626 [extracellular] => alloxan [cytosol] + 2 H+ [cytosol] + urea [cytosol] | several | - | PXDN | -
(arm) | H2O2 + urate => pmet_HMR_6603 | extracellular | - | PRDX6 or PXDN | -
(No1) | 2.9026e-07 prot_P30041 + pmet_HMR_6603 => alloxan + 2 H+ + urea | extracellular | - | PRDX6 | -
(reversible) (arm) | alloxan + 2 H+ + urea => pmet_HMR_6603_REV | extracellular | - | PRDX6 or PXDN | -
(reversible) (No1) | 1.3275e-08 prot_P30041 + pmet_HMR_6603_REV => H2O2 + urate | extracellular | - | PRDX6 | -
(reversible) (No2) | 2.0425e-05 prot_Q92626 + pmet_HMR_6603_REV => H2O2 + urate | extracellular | - | PXDN | -
(No2) | 4.5314e-05 prot_Q92626 + pmet_HMR_6603 => alloxan + 2 H+ + urea | extracellular | - | PXDN | -